Unassigned in Paenibacillus graminis
Subsystem of Paenibacillus_graminis_C4D1M (opencobra/cobratoolbox), a genome-scale metabolic model of Paenibacillus graminis. It holds 5 reactions and 6 genes.

1. Propanoate:CoA ligase (AMP-forming) irreversible (r0318i)
   ATP + H+ + propionate => Propinol adenylate + Diphosphate  (cytosol)
   Genes: g.1267.peg.4828 or g.1267.peg.3736

2. Propinol Adenylate:Coa Ligase (AMP-Forming) Ec:6.2.1.17 Ec:6.2.1.1 (r0220)
   Propinol adenylate + CoA <=> AMP + H+ + Propanoyl-CoA  (cytosol)
   Genes: g.1267.peg.3736 or g.1267.peg.4828

3. ATP:(R)-Glycerate 3-Phosphotransferase Ec:2.7.1.31 (r0339)
   ATP + D-glycerate => 3-Phospho-D-glycerate + ADP + H+  (cytosol)
   Genes: g.1267.peg.1307 or g.1267.peg.4194

4. Isocitrate:NADP+ Oxidoreductase (Decarboxylating) Ec:1.1.1.42 (r0422)
   Isocitrate + NADP+ <=> oxalatosuccinate(3-) + H+ + NADPH  (cytosol)
   Genes: g.1267.peg.5684 or g.1267.peg.2698

5. Oxalosuccinate:NADP+ Oxidoreductase (Decarboxylating) Ec:1.1.1.42 (r0082)
   oxalatosuccinate(3-) + H+ => 2-Oxoglutarate + CO2  (cytosol)
   Genes: g.1267.peg.2698 or g.1267.peg.5684

Genes: g.1267.peg.2698, g.1267.peg.5684, g.1267.peg.3736, g.1267.peg.4828, g.1267.peg.1307, g.1267.peg.4194